# Cardiolipin Biosynthesis CL(16:0/16:0/20:5(5Z,8Z,11Z,14Z,17Z)/16:1(9Z)) (SMP0663949)

Organism: Rattus norvegicus
Category: Metabolite Pathway / Metabolic
Propagated by homology from SMP0223434

## Summary
Cardiolipin (CL) is an important component of the inner mitochondrial membrane where it constitutes about 20% of the total lipid composition. It is essential for the optimal function of numerous enzymes that are involved in mitochondrial energy metabolism (Wikipedia). Cardiolipin biosynthesis occurs mainly in the mitochondria, but there also exists an alternative synthesis route for CDP-diacylglycerol that takes place in the endoplasmic reticulum. This second route may supplement this pathway. All membrane-localized enzymes are coloured dark green in the image. First, dihydroxyacetone phosphate (or glycerone phosphate) from glycolysis is used by the cytosolic enzyme glycerol-3-phosphate dehydrogenase [NAD(+)] to synthesize sn-glycerol 3-phosphate. Second, the mitochondrial outer membrane enzyme glycerol-3-phosphate acyltransferase esterifies an acyl-group to the sn-1 position of sn-glycerol 3-phosphate to form 1-acyl-sn-glycerol 3-phosphate (lysophosphatidic acid or LPA). Third, the enzyme 1-acyl-sn-glycerol-3-phosphate acyltransferase converts LPA into phosphatidic acid (PA or 1,2-diacyl-sn-glycerol 3-phosphate) by esterifying an acyl-group to the sn-2 position of the glycerol backbone. PA is then transferred to the inner mitochondrial membrane to continue cardiolipin synthesis. Fourth, magnesium-dependent phosphatidate cytidylyltransferase catalyzes the conversion of PA into CDP-diacylglycerol. Fifth, CDP-diacylglycerol--glycerol-3-phosphate 3-phosphatidyltransferase synthesizes phosphatidylglycerophosphate (PGP). Sixth, phosphatidylglycerophosphatase and protein-tyrosine phosphatase dephosphorylates PGP to form phosphatidylglycerol (PG). Last, cardiolipin synthase catalyzes the synthesis of cardiolipin by transferring a phosphatidyl group from a second CDP-diacylglycerol to PG. It requires a divalent metal cation cofactor.

## References
PMID 15057822, PMID 22673903, PMID 15489334, PMID 15632090